One subsystem of Ectocarpus_orthofinder (natJimenez/eukaryo_methods), a genome-scale metabolic model of an organism or community that the file does not name: 16 reactions and 13 genes.

1. phosphopentomutase, EC 5.4.2, 5.4.2.2, 5.4.2.7
   alpha-D-Ribose 1-phosphate <-> alpha-D-Ribose 5-phosphate  (cytosol)
   Genes: (CBJ31711.1) or (CBJ48481.1)

2. Phosphopentosemutase, EC 5.4.2, 5.4.2.2, 5.4.2.7
   alpha-D-Ribose 1-phosphate <-> alpha-D-Ribose 5-phosphate  (chloroplast)
   Genes: CBJ48481.1

3. Ribose-phosphate diphosphokinase, chloroplast, EC 2.7.6.1
   ATP + alpha-D-Ribose 5-phosphate <-> AMP + H+ + 5-Phospho-alpha-D-ribose 1-diphosphate  (chloroplast)
   Genes: (CBJ31402.1) or (CBJ33108.1)

4. ribose-5-phosphate isomerase, EC 5.3.1.6
   alpha-D-Ribose 5-phosphate <-> D-Ribulose 5-phosphate  (chloroplast)
   Genes: CBN78515.1

5. D-Ribulose-5-Phosphate 3-Epimerase, EC 5.1.3.1
   D-Ribulose 5-phosphate <-> D-Xylulose 5-phosphate  (chloroplast)
   Genes: CBN76687.1

6. transketolase 1, EC 2.2.1.1
   alpha-D-Ribose 5-phosphate + D-Xylulose 5-phosphate <-> D-glyceraldehyde 3-phosphate + Sedoheptulose 7-phosphate  (chloroplast)
   Genes: CBN79333.1

7. transaldolase, EC 2.2.1.2
   D-glyceraldehyde 3-phosphate + Sedoheptulose 7-phosphate <-> D-Erythrose 4-phosphate + beta-D-Fructose 6-phosphate  (chloroplast)
   Genes: (CBJ25518.1) or (CBJ25518.1)

8. transketolase 2, EC 2.2.1.1
   D-Erythrose 4-phosphate + D-Xylulose 5-phosphate <-> beta-D-Fructose 6-phosphate + D-glyceraldehyde 3-phosphate  (chloroplast)
   Genes: CBN79333.1

9. ribokinase (deoxyribose), EC 2.7.1.15
   ATP + Deoxyribose -> 2-Deoxy-D-ribose 5-phosphate + ADP + H+  (cytosol)
   Genes: CBJ26005.1

10. glucose 6-phosphate dehydrogenase (g6p-A), EC 1.1.1.49
   alpha-D-glucose 6 phosphate + Nicotinamide adenine dinucleotide phosphate -> 6-phospho-D-glucono-1,5-lactone + H+ + Nicotinamide adenine dinucleotide phosphate - reduced  (chloroplast)
   Genes: CBJ29698.1 Closed in the default model.

11. 6-phosphogluconolactonase, EC 3.1.1.31
   6-phospho-D-glucono-1,5-lactone + H2O -> 6-Phospho-D-gluconate + H+  (chloroplast)
   Genes: CBN76952.1

12. 6-phosphogluconate dehydrogenase, EC 1.1.1.351, 1.1.1.44
   6-Phospho-D-gluconate + Nicotinamide adenine dinucleotide phosphate -> CO2 + Nicotinamide adenine dinucleotide phosphate - reduced + D-Ribulose 5-phosphate  (chloroplast)
   Genes: CBJ29697.1

13. glucose 6-phosphate dehydrogenase (g6p-B), EC 1.1.1.363, 1.1.1.49
   beta-D-glucose 6-phosphate + Nicotinamide adenine dinucleotide phosphate -> 6-phospho-D-glucono-1,5-lactone + H+ + Nicotinamide adenine dinucleotide phosphate - reduced  (chloroplast)
   Genes: CBJ29698.1

14. phosphogluconate dehydrogenase
   6-Phospho-D-gluconate + Nicotinamide adenine dinucleotide phosphate -> CO2 + Nicotinamide adenine dinucleotide phosphate - reduced + D-Ribulose 5-phosphate  (cytosol)
   Genes: CBJ29697.1

15. D-Ribulose-5-Phosphate 3-Epimerase, EC 5.1.3.1
   D-Ribulose 5-phosphate <-> D-Xylulose 5-phosphate  (cytosol)
   Genes: CBN77685.1

16. Ribokinase (ribose), EC 2.7.1.15
   ATP + D-Ribose -> ADP + H+ + alpha-D-Ribose 5-phosphate  (cytosol)
   Genes: CBJ26005.1

Genes: CBJ31711.1, CBJ48481.1, CBJ31402.1, CBJ33108.1, CBJ25518.1, CBJ26005.1, CBJ29698.1, CBJ29697.1, CBN76952.1, CBN76687.1, CBN78515.1, CBN79333.1, CBN77685.1

Subsystem: Pentose phosphate pathway